Metabolic pathways - Paracoccus sp. Arc7-R13 (part 7 of 8)
KEGG pathway parr01100
Organism: Paracoccus sp. Arc7-R13 (Prokaryotes > Bacteria > Alphaproteobacteria > Paracoccus)
Genes are placed on KEGG's reference pathway by orthology. The organism may not use every step.

Further reactions:
  Uracil <=> Pseudouridine 5'-phosphate. Uracil + D-Ribose 5-phosphate <=> Pseudouridine 5'-phosphate + H2O (R01055, EC 4.2.1.70). Catalysed by pseudouridylate synthase: EOJ32_08800.
  CDP <=> CMP. ATP + CMP <=> ADP + CDP (R00512, EC 2.7.4.25). Catalysed by CMP/dCMP kinase: EOJ32_14155.
  dCTP <=> dUTP. dCTP + H2O <=> dUTP + Ammonia (R02325, EC 3.5.4.13). Catalysed by dCTP deaminase: EOJ32_05180.
  dUDP <=> dUMP. ATP + dUMP <=> ADP + dUDP (R02098, EC 2.7.4.9). Catalysed by dTMP kinase: tmk.
  D-Lysine <=> 6-Amino-2-oxohexanoate. D-Lysine + 2-Oxo acid <=> 6-Amino-2-oxohexanoate + D-Amino acid (R02851, EC 2.6.1.21). Catalysed by D-alanine transaminase: EOJ32_05830.
  L-Serine <=> Dehydroalanine. L-Serine <=> Dehydroalanine + H2O (R00590, EC 4.3.1.17). Catalysed by L-serine dehydratase: EOJ32_14550.
  L-Serine <=> 5,10-Methylenetetrahydromethanopterin. L-Serine + 5,6,7,8-Tetrahydromethanopterin <=> 5,10-Methylenetetrahydromethanopterin + Glycine + H2O (R09099, EC 2.1.2.1). Catalysed by glycine hydroxymethyltransferase: EOJ32_10750.
  N-Acetyl-D-glucosamine <=> N-Acetyl-alpha-D-glucosamine 1-phosphate. N-Acetyl-D-glucosamine + ATP <=> N-Acetyl-alpha-D-glucosamine 1-phosphate + ADP (R08968, EC 2.7.1.162, 2.7.1.-). Catalysed by N-acetylmuramate 1-kinase: tsaE.
  Chitobiose <=> N-Acetyl-D-glucosamine. Chitobiose + H2O <=> 2 N-Acetyl-D-glucosamine (R00022, EC 3.2.1.52). Catalysed by beta-N-acetylhexosaminidase: EOJ32_05155.
  Uroporphyrinogen I <=> Coproporphyrinogen I. Uroporphyrinogen I <=> Coproporphyrinogen I + 4 CO2 (R04972, EC 4.1.1.37). Catalysed by uroporphyrinogen decarboxylase: EOJ32_09430.
  Heme <=> Heme O. Heme + H2O + trans,trans-Farnesyl diphosphate <=> Heme O + Diphosphate (R07411, EC 2.5.1.141). Catalysed by heme o synthase: EOJ32_15010.
  Hydroxyproline <=> L-1-Pyrroline-3-hydroxy-5-carboxylate. Hydroxyproline + NAD+ <=> L-1-Pyrroline-3-hydroxy-5-carboxylate + NADH + H+ (R03291, EC 1.5.1.2). Catalysed by pyrroline-5-carboxylate reductase: EOJ32_13670.
  Hydroxyproline <=> L-1-Pyrroline-3-hydroxy-5-carboxylate. Hydroxyproline + NADP+ <=> L-1-Pyrroline-3-hydroxy-5-carboxylate + NADPH + H+ (R03293, EC 1.5.1.2). Catalysed by pyrroline-5-carboxylate reductase: EOJ32_13670.
  alpha-D-Ribose 1-phosphate <=> D-Ribose 5-phosphate (R01057, EC 5.4.2.7). Catalysed by phosphopentomutase: EOJ32_09410.
  UMP <=> UTP. UTP + H2O <=> UMP + Diphosphate (R00662, EC 3.6.1.9, 3.6.1.-). Catalysed by nucleoside triphosphate diphosphatase: EOJ32_07615; nucleoside triphosphate pyrophosphatase: maf.
  UMP <=> Uridine. UMP + H2O <=> Uridine + Orthophosphate (R00963, EC 3.1.3.5). Catalysed by 5'/3'-nucleotidase: surE; 5'-nucleotidase / UDP-sugar diphosphatase: EOJ32_09155.
  UMP <=> Uracil. UMP + Diphosphate <=> Uracil + 5-Phospho-alpha-D-ribose 1-diphosphate (R00966, EC 2.4.2.9). Catalysed by uracil phosphoribosyltransferase: EOJ32_09420.
  Thiamin diphosphate <=> Thiamin monophosphate. Thiamin diphosphate + H2O <=> Thiamin monophosphate + Orthophosphate (R00615, EC 3.6.1.-). Catalysed by ribosome biogenesis GTPase / thiamine phosphate phosphatase: rsgA.
  Thiamin diphosphate <=> Thiamin triphosphate. Thiamin diphosphate + ADP <=> Thiamin triphosphate + AMP (R11319, EC 2.7.4.3). Catalysed by adenylate kinase: EOJ32_05590.
  Inositol 1-phosphate <=> myo-Inositol. Inositol 1-phosphate + H2O <=> myo-Inositol + Orthophosphate (R01185, EC 3.1.3.25). Catalysed by myo-inositol-1(or 4)-monophosphatase: EOJ32_01995, EOJ32_04735, EOJ32_12715.
  myo-Inositol <=> 2,4,6/3,5-Pentahydroxycyclohexanone. myo-Inositol + NAD+ <=> 2,4,6/3,5-Pentahydroxycyclohexanone + NADH + H+ (R01183, EC 1.1.1.18). Catalysed by myo-inositol 2-dehydrogenase / D-chiro-inositol 1-dehydrogenase: EOJ32_00245.
  2-Polyprenyl-6-methoxyphenol <=> 2-Polyprenyl-6-methoxy-1,4-benzoquinone. 2-Polyprenyl-6-methoxyphenol + Oxygen <=> 2-Polyprenyl-6-methoxy-1,4-benzoquinone + H2O (R08773, EC 1.14.13.-). Catalysed by 2-octaprenyl-6-methoxyphenol hydroxylase: EOJ32_02340, EOJ32_04755.
  2-Polyprenyl-6-methoxy-1,4-benzoquinone <=> 2-Polyprenyl-3-methyl-6-methoxy-1,4-benzoquinone. 2-Polyprenyl-6-methoxy-1,4-benzoquinone + S-Adenosyl-L-methionine <=> 2-Polyprenyl-3-methyl-6-methoxy-1,4-benzoquinone + S-Adenosyl-L-homocysteine (R08774). Catalysed by demethylmenaquinone methyltransferase / 2-methoxy-6-polyprenyl-1,4-benzoquinol methylase: ubiE.
  Links Ubiquinol and Ubiquinone. 2 Ubiquinol + Oxygen + 4 H+ <=> 2 Ubiquinone + 2 H2O + 4 H+ (R11325, EC 7.1.1.7). Catalysed by cytochrome bd ubiquinol oxidase subunit I: EOJ32_01600, EOJ32_09260; cytochrome bd ubiquinol oxidase subunit II: cydB (EOJ32_01595), EOJ32_09255.
  Carboxynorspermidine <=> Norspermidine. Carboxynorspermidine <=> Norspermidine + CO2 (R09082, EC 4.1.1.96). Catalysed by carboxynorspermidine decarboxylase: nspC (EOJ32_00315).
  meso-2,6-Diaminoheptanedioate <=> UDP-N-acetylmuramoyl-L-alanyl-gamma-D-glutamyl-meso-2,6-diaminopimelate. ATP + UDP-N-acetylmuramoyl-L-alanyl-D-glutamate + meso-2,6-Diaminoheptanedioate <=> ADP + Orthophosphate + UDP-N-acetylmuramoyl-L-alanyl-gamma-D-glutamyl-meso-2,6-diaminopimelate (R02788, EC 6.3.2.13). Catalysed by UDP-N-acetylmuramoyl-L-alanyl-D-glutamate--2,6-diaminopimelate ligase: EOJ32_14795.
  UDP-N-acetylmuramoyl-L-alanyl-gamma-D-glutamyl-meso-2,6-diaminopimelate <=> UDP-N-acetylmuramoyl-L-alanyl-D-glutamyl-6-carboxy-L-lysyl-D-alanyl-D-alanine. ATP + UDP-N-acetylmuramoyl-L-alanyl-gamma-D-glutamyl-meso-2,6-diaminopimelate + D-Alanyl-D-alanine <=> ADP + Orthophosphate + UDP-N-acetylmuramoyl-L-alanyl-D-glutamyl-6-carboxy-L-lysyl-D-alanyl-D-alanine (R04617, EC 6.3.2.10). Catalysed by UDP-N-acetylmuramoyl-tripeptide--D-alanyl-D-alanine ligase: murF (EOJ32_14790).
  UDP-N-acetylmuramoyl-L-alanyl-D-glutamyl-6-carboxy-L-lysyl-D-alanyl-D-alanine <=> Undecaprenyl-diphospho-N-acetylmuramoyl-L-alanyl-D-glutamyl-meso-2,6-diaminopimeloyl-D-alanyl-D-alanine. UDP-N-acetylmuramoyl-L-alanyl-D-glutamyl-6-carboxy-L-lysyl-D-alanyl-D-alanine + di-trans,poly-cis-Undecaprenyl phosphate <=> UMP + Undecaprenyl-diphospho-N-acetylmuramoyl-L-alanyl-D-glutamyl-meso-2,6-diaminopimeloyl-D-alanyl-D-alanine (R05630, EC 2.7.8.13). Catalysed by phospho-N-acetylmuramoyl-pentapeptide-transferase: EOJ32_14785.
  Undecaprenyl-diphospho-N-acetylmuramoyl-L-alanyl-D-glutamyl-meso-2,6-diaminopimeloyl-D-alanyl-D-alanine <=> Undecaprenyl-diphospho-N-acetylmuramoyl-(N-acetylglucosamine)-L-alanyl-D-glutamyl-meso-2,6-diaminopimeloyl-D-alanyl-D-alanine. Undecaprenyl-diphospho-N-acetylmuramoyl-L-alanyl-D-glutamyl-meso-2,6-diaminopimeloyl-D-alanyl-D-alanine + UDP-N-acetyl-alpha-D-glucosamine <=> Undecaprenyl-diphospho-N-acetylmuramoyl-(N-acetylglucosamine)-L-alanyl-D-glutamyl-meso-2,6-diaminopimeloyl-D-alanyl-D-alanine + UDP (R05032, EC 2.4.1.227). Catalysed by UDP-N-acetylglucosamine--N-acetylmuramyl-(pentapeptide) pyrophosphoryl-undecaprenol N-acetylglucosamine transferase: EOJ32_07715.
  UDP-glucose <=> D-Glucose 1-phosphate. UDP-glucose + H2O <=> UMP + D-Glucose 1-phosphate (R00287, EC 3.6.1.9). Catalysed by nucleoside triphosphate diphosphatase: EOJ32_07615.
  Sucrose <=> D-Glucose + D-Fructose. Sucrose + H2O <=> D-Fructose + D-Glucose (R00801, EC 3.2.1.20). Catalysed by alpha-glucosidase: EOJ32_02515, EOJ32_03015.
  Sucrose <=> D-Fructose. Sucrose + Amylose <=> D-Fructose + Amylose (R01823, EC 2.4.1.4). Catalysed by amylosucrase: EOJ32_03040.
  UDP-glucose <=> alpha,alpha'-Trehalose 6-phosphate. UDP-glucose + alpha-D-Glucose 6-phosphate <=> UDP + alpha,alpha'-Trehalose 6-phosphate (R02737, EC 2.4.1.15). Catalysed by trehalose 6-phosphate synthase: EOJ32_02955.
  alpha,alpha'-Trehalose 6-phosphate <=> alpha,alpha-Trehalose. alpha,alpha'-Trehalose 6-phosphate + H2O <=> alpha,alpha-Trehalose + Orthophosphate (R02778, EC 3.1.3.12). Catalysed by trehalose 6-phosphate phosphatase: otsB (EOJ32_02950).
  Cellobiose <=> D-Glucose. Cellobiose + H2O <=> 2 D-Glucose (R00306, EC 3.2.1.21). Catalysed by beta-glucosidase: EOJ32_06020.
  Cellodextrin <=> Cellobiose. Cellodextrin + (n-2) H2O <=> (n-2) D-Glucose + Cellobiose (R02887, EC 3.2.1.21). Catalysed by beta-glucosidase: EOJ32_06020.
  beta-D-Glucoside <=> D-Glucose. beta-D-Glucoside + H2O <=> D-Glucose + ROH (R03527, EC 3.2.1.21). Catalysed by beta-glucosidase: EOJ32_06020.
  D-Glucuronolactone <=> D-Glucarate. D-Glucuronolactone + NAD+ + 2 H2O <=> D-Glucarate + NADH + H+ (R02957, EC 1.2.1.3). Catalysed by aldehyde dehydrogenase (NAD+): EOJ32_03410, EOJ32_12240, EOJ32_15195.
  3-Dehydro-L-gulonate <=> 3-Dehydro-L-gulonate 6-phosphate. 3-Dehydro-L-gulonate + ATP <=> 3-Dehydro-L-gulonate 6-phosphate + ADP (R07127, EC 2.7.1.53). Catalysed by L-xylulokinase: EOJ32_06565.
  L-Xylulose <=> L-Xylulose 5-phosphate. ATP + L-Xylulose <=> ADP + L-Xylulose 5-phosphate (R01901, EC 2.7.1.53). Catalysed by L-xylulokinase: EOJ32_06565.
  L-Arabinonate <=> 2-Dehydro-3-deoxy-L-arabinonate. L-Arabinonate <=> 2-Dehydro-3-deoxy-L-arabinonate + H2O (R02522, EC 4.2.1.25). Catalysed by L-arabonate dehydrase: EOJ32_18525.
  O-Succinyl-L-homoserine <=> L-Homocysteine. O-Succinyl-L-homoserine + Hydrogen sulfide <=> L-Homocysteine + Succinate (R01288, EC 2.5.1.-). Catalysed by O-succinylhomoserine sulfhydrylase: metZ (EOJ32_15235).
  Indole-3-acetaldehyde <=> Indole-3-acetate. Indole-3-acetaldehyde + NAD+ + H2O <=> Indole-3-acetate + NADH + H+ (R02678, EC 1.2.1.3). Catalysed by aldehyde dehydrogenase (NAD+): EOJ32_03410, EOJ32_12240, EOJ32_15195.
  (Indol-3-yl)acetamide <=> Indole-3-acetate. (Indol-3-yl)acetamide + H2O <=> Indole-3-acetate + Ammonia (R03096, EC 3.5.1.4). Catalysed by amidase: EOJ32_12770, EOJ32_18430.
  4-Hydroxybenzoyl-CoA <=> 4-Hydroxybenzoate. 4-Hydroxybenzoyl-CoA + H2O <=> 4-Hydroxybenzoate + CoA (R01301, EC 3.1.2.23). Catalysed by 4-hydroxybenzoyl-CoA thioesterase: EOJ32_00490.
  L-Formylkynurenine <=> Formylanthranilate. L-Formylkynurenine + H2O <=> Formylanthranilate + L-Alanine (R03936, EC 3.7.1.3). Catalysed by kynureninase: kynU.
  Anthranilate <=> L-Kynurenine. L-Kynurenine + H2O <=> Anthranilate + L-Alanine (R00987, EC 3.7.1.3). Catalysed by kynureninase: kynU.
  3-Hydroxyanthranilate <=> Cinnavalininate. 2 3-Hydroxyanthranilate + 4 Oxygen <=> Cinnavalininate + 2 Superoxide + 2 Hydrogen peroxide + 2 H+ (R02670, EC 1.11.1.21, 1.11.1.6). Catalysed by catalase: EOJ32_05325; catalase-peroxidase: katG.
  Nicotinate D-ribonucleotide <=> Nicotinate. Nicotinate D-ribonucleotide + Diphosphate + ADP + Orthophosphate <=> Nicotinate + 5-Phospho-alpha-D-ribose 1-diphosphate + ATP + H2O + H+ (R01724, EC 6.3.4.21). Catalysed by nicotinate phosphoribosyltransferase: pncB (EOJ32_01445).
  Nicotinate <=> Nicotinamide. Nicotinamide + H2O <=> Nicotinate + Ammonia (R01268, EC 3.5.1.19). Catalysed by nicotinamidase/pyrazinamidase: EOJ32_01440.
  Nicotinate D-ribonucleotide <=> Deamino-NAD+. Deamino-NAD+ + H2O <=> AMP + Nicotinate D-ribonucleotide (R03004, EC 3.6.1.9). Catalysed by nucleoside triphosphate diphosphatase: EOJ32_07615.
  Nicotinate D-ribonucleotide <=> Nicotinate D-ribonucleoside. Nicotinate D-ribonucleotide + H2O <=> Nicotinate D-ribonucleoside + Orthophosphate (R03346, EC 3.1.3.5). Catalysed by 5'/3'-nucleotidase: surE; 5'-nucleotidase / UDP-sugar diphosphatase: EOJ32_09155.
  Nicotinate D-ribonucleoside <=> Nicotinate. Nicotinate D-ribonucleoside + Orthophosphate <=> Nicotinate + alpha-D-Ribose 1-phosphate + H+ (R02295, EC 2.4.2.1). Catalysed by purine-nucleoside phosphorylase: EOJ32_15655.
  NAD+ <=> NADP+. ATP + NAD+ <=> ADP + NADP+ (R00104, EC 2.7.1.23). Catalysed by NAD+ kinase: EOJ32_10745.
  NAD+ <=> NADP+. NADPH + NAD+ + H+ <=> NADP+ + NADH + H+ (R13176, EC 7.1.1.1). Catalysed by proton-translocating NAD(P)+ transhydrogenase subunit alpha: EOJ32_09905; proton-translocating NAD(P)+ transhydrogenase subunit beta: EOJ32_09900.
  dGDP <=> dGTP. dGTP + Pyruvate <=> dGDP + Phosphoenolpyruvate (R01858, EC 2.7.1.40). Catalysed by pyruvate kinase: pyk.
  dGDP <=> dGMP. ATP + dGMP <=> ADP + dGDP (R02090, EC 2.7.4.8). Catalysed by guanylate kinase: EOJ32_12860.
  dCDP <=> dCMP. ATP + dCMP <=> ADP + dCDP (R01665, EC 2.7.4.25). Catalysed by CMP/dCMP kinase: EOJ32_14155.
  4-Methyl-2-oxopentanoate <=> L-Leucine. L-Leucine + H2O + NAD+ <=> 4-Methyl-2-oxopentanoate + Ammonia + NADH + H+ (R01088, EC 1.4.1.9). Catalysed by leucine dehydrogenase: EOJ32_08465.
  L-Alanine <=> Pyruvate. L-Alanine + NAD+ + H2O <=> Pyruvate + Ammonia + NADH + H+ (R00396, EC 1.4.1.1). Catalysed by alanine dehydrogenase: ald (EOJ32_03670).
  L-Alanine <=> D-Alanine (R00401, EC 5.1.1.1). Catalysed by alanine racemase: alr (EOJ32_11065).
  2,3-Dihydroxytoluene <=> 2-Hydroxy-6-keto-2,4-heptadienoate. 2,3-Dihydroxytoluene + Oxygen <=> 2-Hydroxy-6-keto-2,4-heptadienoate (R04089, EC 1.13.11.2). Catalysed by catechol 2,3-dioxygenase: EOJ32_02990.
  Formate <=> CO2. Formate + NAD+ <=> H+ + CO2 + NADH (R00519, EC 1.17.1.9). Catalysed by formate dehydrogenase major subunit: EOJ32_09005, EOJ32_16485, fdnG (EOJ32_16490); formate dehydrogenase iron-sulfur subunit: EOJ32_09000, fdxH (EOJ32_16495); formate dehydrogenase subunit delta: EOJ32_09015; formate dehydrogenase subunit gamma: EOJ32_08995, EOJ32_16500.
  4-Guanidinobutanamide <=> 4-Guanidinobutanoate. 4-Guanidinobutanamide + H2O <=> 4-Guanidinobutanoate + Ammonia (R03180, EC 3.5.1.4). Catalysed by amidase: EOJ32_12770, EOJ32_18430.
  D-Arginine <=> 5-Guanidino-2-oxopentanoate. D-Arginine + 2-Oxo acid <=> 5-Guanidino-2-oxopentanoate + D-Amino acid (R02924, EC 2.6.1.21). Catalysed by D-alanine transaminase: EOJ32_05830.
  Indole <=> L-Tryptophan. L-Serine + Indole <=> L-Tryptophan + H2O (R00674, EC 4.2.1.20). Catalysed by tryptophan synthase alpha chain: EOJ32_09245; tryptophan synthase beta chain: trpB.
  3-Dehydroshikimate <=> Shikimate. Shikimate + NAD+ <=> 3-Dehydroshikimate + NADH + H+ (R06847, EC 1.1.1.24). Catalysed by quinate/shikimate dehydrogenase (NAD+): EOJ32_02835.
  Pyridoxal phosphate <=> Pyridoxamine phosphate. Pyridoxamine phosphate + H2O + Oxygen <=> Pyridoxal phosphate + Ammonia + Hydrogen peroxide (R00277, EC 1.4.3.5). Catalysed by pyridoxamine 5'-phosphate oxidase: EOJ32_06350, pdxH, EOJ32_16795.
  D-Gluconic acid <=> 6-Phospho-D-gluconate. ATP + D-Gluconic acid <=> ADP + 6-Phospho-D-gluconate (R01737, EC 2.7.1.12). Catalysed by gluconokinase: EOJ32_14655.
  2-Dehydro-3-deoxy-D-gluconate <=> (4S)-4,6-Dihydroxy-2,5-dioxohexanoate. 2-Dehydro-3-deoxy-D-gluconate + NAD+ <=> (4S)-4,6-Dihydroxy-2,5-dioxohexanoate + NADH + H+ (R01542, EC 1.1.1.127). Catalysed by 2-dehydro-3-deoxy-D-gluconate 5-dehydrogenase: kduD (EOJ32_12280).
  O-Phospho-L-serine <=> L-Cysteine. O-Phospho-L-serine + Hydrogen sulfide <=> L-Cysteine + Orthophosphate (R07274, EC 2.5.1.47). Catalysed by cysteine synthase: EOJ32_10210.
  Thiamine <=> 5-(2-Hydroxyethyl)-4-methylthiazole + 4-Amino-5-hydroxymethyl-2-methylpyrimidine. Thiamine + H2O <=> 4-Amino-5-hydroxymethyl-2-methylpyrimidine + 5-(2-Hydroxyethyl)-4-methylthiazole + H+ (R02133, EC 3.5.99.2). Catalysed by thiaminase (transcriptional activator TenA): EOJ32_11915, EOJ32_18055.
  4-Amino-5-aminomethyl-2-methylpyrimidine <=> 4-Amino-5-hydroxymethyl-2-methylpyrimidine. 4-Amino-5-aminomethyl-2-methylpyrimidine + H2O <=> 4-Amino-5-hydroxymethyl-2-methylpyrimidine + Ammonia (R09993, EC 3.5.99.2). Catalysed by thiaminase (transcriptional activator TenA): EOJ32_11915, EOJ32_18055.
  Thymine <=> Thymidine. Thymidine + Orthophosphate <=> Thymine + 2-Deoxy-D-ribose 1-phosphate (R01570, EC 2.4.2.4). Catalysed by thymidine phosphorylase: EOJ32_09405.
  Thymidine <=> dTMP. ATP + Thymidine <=> ADP + dTMP (R01567, EC 2.7.1.21). Catalysed by thymidine kinase: EOJ32_11805.
  dTTP <=> dTMP. dTTP + H2O <=> dTMP + Diphosphate (R11323, EC 3.6.1.9, 3.6.1.-). Catalysed by nucleoside triphosphate diphosphatase: EOJ32_07615; nucleoside triphosphate pyrophosphatase: maf.
  Thymidine <=> dTMP. dTMP + H2O <=> Thymidine + Orthophosphate (R01569, EC 3.1.3.5, 3.1.3.89). Catalysed by 5'/3'-nucleotidase: surE; 5'-nucleotidase: EOJ32_01885; 5'-nucleotidase / UDP-sugar diphosphatase: EOJ32_09155.
  7,8-Diaminononanoate <=> 8-Amino-7-(carboxyamino)nonanoate. 7,8-Diaminononanoate + CO2 <=> 8-Amino-7-(carboxyamino)nonanoate (R12933, EC 6.3.3.3). Catalysed by dethiobiotin synthetase: EOJ32_03205.
  3-Hydroxypimeloyl-CoA <=> 3-Oxopimeloyl-CoA. 3-Hydroxypimeloyl-CoA + NAD+ <=> 3-Oxopimeloyl-CoA + NADH + H+ (R05305, EC 1.1.1.35). Catalysed by 3-hydroxyacyl-CoA dehydrogenase / enoyl-CoA hydratase / 3-hydroxybutyryl-CoA epimerase: EOJ32_14475; 3-hydroxyacyl-CoA dehydrogenase: EOJ32_03575.
  3-Oxopimeloyl-CoA <=> Glutaryl-CoA. 3-Oxopimeloyl-CoA + CoA <=> Glutaryl-CoA + Acetyl-CoA (R05586, EC 2.3.1.16). Catalysed by acetyl-CoA acyltransferase: EOJ32_03580.
  Biotin <=> Biotinyl-5'-AMP. ATP + Biotin <=> Diphosphate + Biotinyl-5'-AMP (R01074, EC 6.3.4.15). Catalysed by BirA family transcriptional regulator, biotin operon repressor / biotin---[acetyl-CoA-carboxylase] ligase: EOJ32_13145.
  Biotinyl-5'-AMP <=> Holo-[carboxylase]. Biotinyl-5'-AMP + Apo-[carboxylase] <=> AMP + Holo-[carboxylase] (R05145, EC 6.3.4.15). Catalysed by BirA family transcriptional regulator, biotin operon repressor / biotin---[acetyl-CoA-carboxylase] ligase: EOJ32_13145.
  (S)-Allantoin <=> (R)(-)-Allantoin (R03925, EC 5.1.99.3). Catalysed by allantoin racemase: EOJ32_03055.
  (S)-Ureidoglycine <=> (S)-Ureidoglycolate. (S)-Ureidoglycine + H2O <=> (S)-Ureidoglycolate + Ammonia (R05554, EC 3.5.3.26). Catalysed by (S)-ureidoglycine aminohydrolase: EOJ32_11725.
  (S)-Ureidoglycolate <=> Urea. (S)-Ureidoglycolate <=> Glyoxylate + Urea (R00776, EC 4.3.2.3). Catalysed by ureidoglycolate lyase: EOJ32_03625.
  Urea <=> HCO3-. Urea + 2 H2O <=> HCO3- + 2 Ammonia (R13420, EC 3.5.1.5). Catalysed by urease subunit alpha: ureC (EOJ32_04945); urease subunit beta: EOJ32_04950; urease subunit gamma: EOJ32_04960.
  HCO3- <=> CO2. HCO3- + H+ <=> CO2 + H2O (R10092, EC 4.2.1.1). Catalysed by carbonic anhydrase: EOJ32_01775.
  alpha-Maltose 1-phosphate <=> Amylose. alpha-Maltose 1-phosphate + Amylose(n) <=> Orthophosphate + Amylose(n+2) (R09994, EC 2.4.99.16). Catalysed by starch synthase (maltosyl-transferring): EOJ32_17910.
  Starch <=> Dextrin. Starch <=> Dextrin + Maltose (R02112, EC 3.2.1.1). Catalysed by maltose alpha-D-glucosyltransferase / alpha-amylase: treS (EOJ32_17915).
  Maltodextrin <=> Maltose. Maltodextrin + H2O <=> Maltose (R11262, EC 3.2.1.1). Catalysed by maltose alpha-D-glucosyltransferase / alpha-amylase: treS.
  Maltose <=> D-Glucose. Maltose + H2O <=> 2 D-Glucose (R00028, EC 3.2.1.20). Catalysed by alpha-glucosidase: EOJ32_02515, EOJ32_03015.
  Maltose <=> alpha,alpha-Trehalose (R01557, EC 5.4.99.16). Catalysed by maltose alpha-D-glucosyltransferase / alpha-amylase: treS.
  Maltose <=> D-Glucose. Amylose + n D-Glucose <=> n Maltose (R05196, EC 2.4.1.25). Catalysed by 4-alpha-glucanotransferase: malQ.
  Tetrahydrobiopterin <=> 4a-Hydroxytetrahydrobiopterin. L-Phenylalanine + Tetrahydrobiopterin + Oxygen <=> L-Tyrosine + 4a-Hydroxytetrahydrobiopterin (R07211, EC 1.14.16.1). Catalysed by phenylalanine-4-hydroxylase: EOJ32_00335.
  4a-Hydroxytetrahydrobiopterin <=> Dihydrobiopterin. 4a-Hydroxytetrahydrobiopterin <=> Dihydrobiopterin + H2O (R04734, EC 4.2.1.96). Catalysed by 4a-hydroxytetrahydrobiopterin dehydratase: EOJ32_00330.
  L-Ornithine <=> L-Proline. L-Ornithine <=> L-Proline + Ammonia (R00671, EC 4.3.1.12). Catalysed by ornithine cyclodeaminase: EOJ32_15535.
  Naringenin <=> Naringenin 7-O-beta-D-glucoside. Naringenin 7-O-beta-D-glucoside + H2O <=> Naringenin + beta-D-Glucose (R13081, EC 3.2.1.21). Catalysed by beta-glucosidase: EOJ32_06020.
  (S)-4-Hydroxymandelonitrile <=> Dhurrin. Dhurrin + H2O <=> (S)-4-Hydroxymandelonitrile + beta-D-Glucose (R10035, EC 3.2.1.21). Catalysed by beta-glucosidase: EOJ32_06020.
  Reduced FMN <=> Dimethylbenzimidazole. Reduced FMN + Oxygen <=> Dimethylbenzimidazole + D-Erythrose 4-phosphate + H2O (R09083, EC 1.13.11.79). Catalysed by 5,6-dimethylbenzimidazole synthase: bluB (EOJ32_03260).
  Formaldehyde <=> S-(Hydroxymethyl)glutathione. Glutathione + Formaldehyde <=> S-(Hydroxymethyl)glutathione (R06982, EC 4.4.1.22). Catalysed by S-(hydroxymethyl)glutathione synthase: gfa (EOJ32_02150).
  S-(Hydroxymethyl)glutathione <=> S-Formylglutathione. S-(Hydroxymethyl)glutathione + NAD+ <=> S-Formylglutathione + NADH + H+ (R06983, EC 1.1.1.284). Catalysed by S-(hydroxymethyl)glutathione dehydrogenase / alcohol dehydrogenase: EOJ32_02155.
  S-Formylglutathione <=> Formate. S-Formylglutathione + H2O <=> Formate + Glutathione (R00527, EC 3.1.2.12). Catalysed by S-formylglutathione hydrolase: fghA (EOJ32_02170).
  Molybdoenzyme molybdenum cofactor <=> Guanylyl molybdenum cofactor. Molybdoenzyme molybdenum cofactor + GTP <=> Guanylyl molybdenum cofactor + Diphosphate (R11581, EC 2.7.7.77). Catalysed by molybdenum cofactor guanylyltransferase: mobA (EOJ32_00645).
  Molybdoenzyme molybdenum cofactor <=> Cytidylyl molybdenum cofactor. Molybdoenzyme molybdenum cofactor + CTP <=> Cytidylyl molybdenum cofactor + Diphosphate (R11582, EC 2.7.7.76). Catalysed by molybdenum cofactor cytidylyltransferase: EOJ32_08935.
  5-Oxoproline <=> L-Glutamate. ATP + 5-Oxoproline + 2 H2O <=> ADP + Orthophosphate + L-Glutamate (R00251, EC 3.5.2.9). Catalysed by 5-oxoprolinase (ATP-hydrolysing) subunit A: EOJ32_16130.
  Propanoate <=> Propanoyl-CoA. ATP + Propanoate + CoA <=> AMP + Diphosphate + Propanoyl-CoA (R00925, EC 6.2.1.1, 6.2.1.17). Catalysed by acetyl-CoA synthetase: acs, EOJ32_10780; propionyl-CoA synthetase: prpE (EOJ32_09390).
  Propanoate <=> Propanoyl phosphate. ATP + Propanoate <=> ADP + Propanoyl phosphate (R01353, EC 2.7.2.1). Catalysed by acetate kinase: EOJ32_17085.
  D-Tagatose 6-phosphate <=> D-Tagatose 1,6-bisphosphate. D-Tagatose 6-phosphate + ATP <=> D-Tagatose 1,6-bisphosphate + ADP (R03236, EC 2.7.1.11). Catalysed by 6-phosphofructokinase 2: EOJ32_04555.
  D-Tagatose 6-phosphate <=> D-Tagatose 1,6-bisphosphate. CTP + D-Tagatose 6-phosphate <=> CDP + D-Tagatose 1,6-bisphosphate (R03237, EC 2.7.1.11). Catalysed by 6-phosphofructokinase 2: EOJ32_04555.
  D-Tagatose 6-phosphate <=> D-Tagatose 1,6-bisphosphate. UTP + D-Tagatose 6-phosphate <=> UDP + D-Tagatose 1,6-bisphosphate (R03238, EC 2.7.1.11). Catalysed by 6-phosphofructokinase 2: EOJ32_04555.
  D-Tagatose 6-phosphate <=> D-Tagatose 1,6-bisphosphate. ITP + D-Tagatose 6-phosphate <=> IDP + D-Tagatose 1,6-bisphosphate (R03239, EC 2.7.1.11). Catalysed by 6-phosphofructokinase 2: EOJ32_04555.
  myo-Inositol 4-phosphate <=> myo-Inositol. myo-Inositol 4-phosphate + H2O <=> myo-Inositol + Orthophosphate (R01186, EC 3.1.3.25). Catalysed by myo-inositol-1(or 4)-monophosphatase: EOJ32_01995, EOJ32_04735, EOJ32_12715.
  Glycerone <=> Glycerone phosphate. Phosphoenolpyruvate + Glycerone <=> Pyruvate + Glycerone phosphate (R01012, EC 2.7.1.121). Catalysed by phosphoenolpyruvate---glycerone phosphotransferase subunit DhaK: dhaL (EOJ32_14035), EOJ32_14045; phosphoenolpyruvate---glycerone phosphotransferase subunit DhaL: dhaL (EOJ32_14040).
  4-Aminobutyraldehyde <=> 4-Aminobutanoate. 4-Aminobutyraldehyde + NADP+ + H2O <=> 4-Aminobutanoate + NADPH + H+ (R01986, EC 1.2.1.3). Catalysed by aldehyde dehydrogenase (NAD+): EOJ32_03410, EOJ32_12240, EOJ32_15195.
  4-Aminobutyraldehyde <=> 4-Aminobutanoate. 4-Aminobutyraldehyde + NAD+ + H2O <=> 4-Aminobutanoate + NADH + H+ (R02549, EC 1.2.1.3). Catalysed by aldehyde dehydrogenase (NAD+): EOJ32_03410, EOJ32_12240, EOJ32_15195.
  Carboxyspermidine <=> Spermidine. Carboxyspermidine <=> Spermidine + CO2 (R09081, EC 4.1.1.96). Catalysed by carboxynorspermidine decarboxylase: nspC.
  3,4-Dihydroxymandelaldehyde <=> 3,4-Dihydroxyphenylethyleneglycol. 3,4-Dihydroxyphenylethyleneglycol + NAD+ <=> 3,4-Dihydroxymandelaldehyde + NADH + H+ (R04880, EC 1.1.1.1). Catalysed by S-(hydroxymethyl)glutathione dehydrogenase / alcohol dehydrogenase: EOJ32_02155.
  Creatinine <=> N-Methylhydantoin. Creatinine + H2O <=> N-Methylhydantoin + Ammonia (R02922, EC 3.5.4.21). Catalysed by cytosine/creatinine deaminase: EOJ32_08265.
  L-Glutamate 5-semialdehyde <=> L-Glutamate. L-Glutamate 5-semialdehyde + NAD+ + H2O <=> L-Glutamate + NADH + H+ (R00245, EC 1.2.1.88). Catalysed by RHH-type transcriptional regulator, proline utilization regulon repressor / proline dehydrogenase / delta 1-pyrroline-5-carboxylate dehydrogenase: putA.
  3'-Phosphoadenylyl sulfate <=> Adenylyl sulfate. 3'-Phosphoadenylyl sulfate + H2O <=> Adenylyl sulfate + Orthophosphate (R00508, EC 3.1.3.7). Catalysed by 3'(2'), 5'-bisphosphate nucleotidase: cysQ (EOJ32_01520).
  Galactitol <=> D-Tagatose. Galactitol + NAD+ <=> D-Tagatose + NADH + H+ (R02928, EC 1.1.1.16). Catalysed by galactitol 2-dehydrogenase / sorbitol dehydrogenase: EOJ32_13865.
  D-Galactose <=> D-Galactono-1,4-lactone. D-Galactose + NAD+ <=> D-Galactono-1,4-lactone + NADH + H+ (R01094, EC 1.1.1.48). Catalysed by D-galactose 1-dehydrogenase: EOJ32_16375, EOJ32_18520.
  D-Galactose <=> D-Galactono-1,4-lactone. D-Galactose + NADP+ <=> D-Galactono-1,4-lactone + NADPH + H+ (R01097, EC 1.1.1.48). Catalysed by D-galactose 1-dehydrogenase: EOJ32_16375, EOJ32_18520.
  UDP-L-arabinose <=> UDP-L-arabinofuranose (R09009, EC 5.4.99.9). Catalysed by UDP-galactopyranose mutase: glf.
  Lactose <=> alpha-D-Glucose + D-Galactose. Lactose + H2O <=> alpha-D-Glucose + D-Galactose (R01678, EC 3.2.1.23). Catalysed by beta-galactosidase: EOJ32_16385.
  Raffinose <=> Sucrose. Raffinose + H2O <=> D-Galactose + Sucrose (R01103, EC 3.2.1.22). Catalysed by alpha-galactosidase: EOJ32_16345.
  Melibiose <=> D-Glucose. Melibiose + H2O <=> D-Galactose + D-Glucose (R01101, EC 3.2.1.22). Catalysed by alpha-galactosidase: EOJ32_16345.
  D-Gal alpha 1->6D-Gal alpha 1->6D-Glucose <=> D-Galactose. D-Gal alpha 1->6D-Gal alpha 1->6D-Glucose + H2O <=> D-Galactose + Melibiose (R05549, EC 3.2.1.22). Catalysed by alpha-galactosidase: EOJ32_16345.
  Raffinose <=> Stachyose. Stachyose + H2O <=> Raffinose + D-Galactose (R03634, EC 3.2.1.22). Catalysed by alpha-galactosidase: EOJ32_16345.
  sn-Glycerol 3-phosphate <=> Glycerone phosphate. sn-Glycerol 3-phosphate + NAD+ <=> Glycerone phosphate + NADH + H+ (R00842, EC 1.1.1.94). Catalysed by glycerol-3-phosphate dehydrogenase (NAD(P)+): EOJ32_15570.
  sn-Glycerol 3-phosphate <=> Glycerone phosphate. sn-Glycerol 3-phosphate + NADP+ <=> Glycerone phosphate + NADPH + H+ (R00844, EC 1.1.1.94). Catalysed by glycerol-3-phosphate dehydrogenase (NAD(P)+): EOJ32_15570.
  sn-Glycerol 3-phosphate <=> Glycerol. ATP + Glycerol <=> ADP + sn-Glycerol 3-phosphate (R00847, EC 2.7.1.30). Catalysed by glycerol kinase: glpK (EOJ32_16245).
  sn-Glycerol 3-phosphate <=> Glycerone phosphate. sn-Glycerol 3-phosphate + FAD <=> Glycerone phosphate + FADH2 (R00848, EC 1.1.5.3). Catalysed by glycerol-3-phosphate dehydrogenase: EOJ32_06560, EOJ32_16210.
  sn-Glycerol 3-phosphate <=> 1-Acyl-sn-glycerol 3-phosphate. Acyl phosphate + sn-Glycerol 3-phosphate <=> 1-Acyl-sn-glycerol 3-phosphate + Orthophosphate (R12241, EC 2.3.1.275). Catalysed by acyl phosphate:glycerol-3-phosphate acyltransferase: plsY (EOJ32_04665).
  N-Acetyl-D-glucosamine 6-phosphate <=> D-Glucosamine 6-phosphate. N-Acetyl-D-glucosamine 6-phosphate + H2O <=> D-Glucosamine 6-phosphate + Acetate (R02059, EC 3.5.1.25). Catalysed by N-acetylglucosamine-6-phosphate deacetylase: nagA (EOJ32_00745).
  Lactosylceramide <=> Globotriaosylceramide. H2O + Globotriaosylceramide <=> D-Galactose + Lactosylceramide (R05961, EC 3.2.1.22). Catalysed by alpha-galactosidase: EOJ32_16345.
  5-Dehydro-4-deoxy-D-glucuronate <=> (4S)-4,6-Dihydroxy-2,5-dioxohexanoate (R04383, EC 5.3.1.17). Catalysed by 4-deoxy-L-threo-5-hexosulose-uronate ketol-isomerase: EOJ32_12285.
  4-Deoxy-L-threo-hex-4-enopyranuronate <=> 5-Dehydro-4-deoxy-D-glucuronate (R13196, EC 4.2.99.25). Catalysed by unsaturated pyranuronate lyase: EOJ32_12290.
  Ethanolamine <=> Acetaldehyde. Ethanolamine <=> Acetaldehyde + Ammonia (R00749, EC 4.3.1.7). Catalysed by ethanolamine ammonia-lyase large subunit: EOJ32_13440, EOJ32_17135; ethanolamine ammonia-lyase small subunit: EOJ32_13435, EOJ32_17140.
  CDP-diacylglycerol <=> Phosphatidylglycerophosphate. CDP-diacylglycerol + sn-Glycerol 3-phosphate <=> CMP + Phosphatidylglycerophosphate (R01801, EC 2.7.8.5). Catalysed by CDP-diacylglycerol---glycerol-3-phosphate 3-phosphatidyltransferase: pgsA (EOJ32_04635).
  Cardiolipin <=> Phosphatidylglycerol. 2 Phosphatidylglycerol <=> Cardiolipin + Glycerol (R07390, EC 2.7.8.-). Catalysed by cardiolipin synthase A/B: cls (EOJ32_00345).
  D-Glucose 6-phosphate <=> D-Glucose. ATP + D-Glucose <=> ADP + D-Glucose 6-phosphate (R00299, EC 2.7.1.2). Catalysed by glucokinase: EOJ32_01925.
  D-Glucose 6-phosphate <=> D-Fructose 6-phosphate (R00771, EC 5.3.1.9). Catalysed by glucose-6-phosphate isomerase: EOJ32_08400.
  D-Ornithine <=> 5-Amino-2-oxopentanoic acid. D-Ornithine + 2-Oxo acid <=> 5-Amino-2-oxopentanoic acid + D-Amino acid (R02459, EC 2.6.1.21). Catalysed by D-alanine transaminase: EOJ32_05830.
  Lactosylceramide <=> Glucosylceramide. Lactosylceramide + H2O <=> Glucosylceramide + D-Galactose (R03355, EC 3.2.1.23). Catalysed by beta-galactosidase: EOJ32_16385.
  Glutathione <=> Cys-Gly. Glutathione + H2O <=> Cys-Gly + L-Glutamate (R00494, EC 3.4.19.13). Catalysed by gamma-glutamyltranspeptidase / glutathione hydrolase: ggt (EOJ32_07670), EOJ32_08320, EOJ32_12695, EOJ32_16785.
  Cys-Gly <=> Glycine + L-Cysteine. Cys-Gly + H2O <=> L-Cysteine + Glycine (R00899, EC 3.4.11.1, 3.4.11.2). Catalysed by leucyl aminopeptidase: EOJ32_01785, EOJ32_04895; aminopeptidase N: EOJ32_09915.
